Flagellar assembly - Helicobacter pylori Shi417
KEGG pathway hhr02040
Organism: Helicobacter pylori Shi417 (Prokaryotes > Bacteria > Campylobacterota > Helicobacter)
The steps and any description are KEGG's general ones. This genome's genes are matched to them by orthology.
Class: Cellular Processes > Cell motility

## Genes
fliE (HPSH417_07900): flagellar hook-basal body protein FliE [K02408]
fliF (HPSH417_01745): flagellar MS-ring protein [K02409]
fliG (HPSH417_01750): flagellar motor switch protein G [K02410]
fliH (HPSH417_01755): flagellar assembly protein H [K02411]
fliI (HPSH417_06895): flagellum-specific ATP synthase [K02412; EC 7.4.2.8]
HPSH417_04395: hypothetical protein [K02414]
fliL (HPSH417_03915): flagellar basal body-associated protein FliL [K02415]
fliM (HPSH417_02080): flagellar motor switch protein FliM [K02416]
HPSH417_02085: flagellar motor switch protein FliY [K02417]
HPSH417_02805: flagellar motor switch protein [K02417]
fliP (HPSH417_03285): flagellar biosynthesis protein FliP [K02419]
fliQ (HPSH417_06890): flagellar biosynthesis protein FliQ [K02420]
fliR (HPSH417_00850): flagellar biosynthesis protein FliR [K02421]
flhA (HPSH417_02030): flagellar biosynthesis protein FlhA [K02400]
flhB (HPSH417_03730): flagellar biosynthesis protein FlhB [K02401]
flgA (HPSH417_07205): flagellar basal body P-ring biosynthesis protein FlgA [K02386]
flgB (HPSH417_07910): flagellar basal body rod protein FlgB [K02387]
flgC (HPSH417_07905): flagellar basal body rod protein FlgC [K02388]
flgD (HPSH417_04400): flagellar basal body rod modification protein [K02389]
flgE (HPSH417_04245): flagellar hook protein FlgE [K02390]
flgE (HPSH417_04405): flagellar hook protein FlgE [K02390]
HPSH417_01780: flagellar basal-body rod protein [K02391]
flgG (HPSH417_08040): flagellar basal body rod protein FlgG [K02392]
flgH (HPSH417_01625): flagellar basal body L-ring protein [K02393]
flgI (HPSH417_01240): flagellar basal body P-ring protein [K02394]
HPSH417_01235: hypothetical protein [K02395]
flgK (HPSH417_05305): flagellar hook-associated protein FlgK [K02396]
flgL (HPSH417_01495): flagellar hook-associated protein FlgL [K02397]
HPSH417_04055: hypothetical protein [K09860]
HPSH417_00555: flagellin B [K02406]
HPSH417_02900: flagellin A [K02406]
fliD (HPSH417_03635): flagellar capping protein [K02407]
fliS (HPSH417_03640): flagellar protein FliS [K02422]
HPSH417_03945: flagellar motor protein MotA [K02556]
motB (HPSH417_03950): flagellar motor protein MotB [K02557]
HPSH417_04580: polar amino acid ABC transporter periplasmic protein [K02424]
HPSH417_00420: RNA polymerase sigma factor RpoD [K03086]
HPSH417_03425: RNA polymerase factor sigma-54 [K03092]
fliA (HPSH417_02075): flagellar biosynthesis sigma factor [K02405]
